PR_BR_Cellulose (itsamit/BovineGut): sophoraflavanone G biosynthesis
Organism: an organism or community that the file does not name
4 reactions and 5 genes.
The model file names no subsystems; reactions are grouped by the subsystem or pathway that their identifiers have in BiGG, VMH, KEGG or MetaCyc, so a group may be only a fragment of its pathway.

1. dimethylallyl-diphosphate:leachianone-G 2''-dimethylallyltransferase, EC 2.5.1.71
   Leachianone G + DMAPP <=> Sophoraflavanone G + PPi + H+  (c0br)
   Genes: fig|6666666.1104739.peg.504

2. dimethylallyl-diphosphate:naringenin 8-dimethylallyltransferase, EC 2.5.1.70
   Naringenin + DMAPP <=> Flavaprenin + PPi + H+  (c0br)
   Genes: fig|6666666.1104739.peg.889

3. dimethylallyl-diphosphate:leachianone-G 2''-dimethylallyltransferase, EC 2.5.1.71
   Leachianone G + DMAPP <=> Sophoraflavanone G + PPi + H+  (c0pr)
   Genes: fig|6666666.670881.peg.1752 or fig|6666666.670881.peg.727

4. dimethylallyl-diphosphate:naringenin 8-dimethylallyltransferase, EC 2.5.1.70
   Naringenin + DMAPP <=> Flavaprenin + PPi + H+  (c0pr)
   Genes: fig|6666666.670881.peg.1429